Path2Models BMID000000141049: Terpenoid backbone biosynthesis
Organism: Shewanella pealeana (strain ATCC 700345 / ANG-SQ1)
16 reactions and 22 genes.
The model assigns no subsystems; reactions are grouped by the KEGG pathway of their KEGG reaction, so a group may be only a fragment of its pathway. Arrows are two-way because the pipeline did not curate directions.

1. Acetyl-CoA:acetyl-CoA C-acetyltransferase, EC 2.3.1.16, 2.3.1.9
   CoA + acetoacetyl-CoA(4-) ⇌ 2 acetyl-CoA(4-)  (intracellular)
   Genes: Spea_2161 or Spea_2170 or Spea_2783

2. 1-Deoxy-D-xylulose-5-phosphate pyruvate-lyase (carboxylating), EC 2.2.1.7
   H(+) + pyruvate + D-glyceraldehyde 3-phosphate ⇌ CO(2) + 1-deoxy-D-xylulose 5-phosphate(2-)  (intracellular)
   Genes: Spea_2991 or MetaCyc_GHG5_3134_MONOMER

3. 1-Deoxy-D-xylulose-5-phosphate isomeroreductase, EC 1.1.1.267
   H(+) + NADPH + 1-deoxy-D-xylulose 5-phosphate(2-) ⇌ 2-C-methyl-D-erythritol 4-phosphate(2-) + NADP(+)  (intracellular)
   Genes: Spea_2879 or MetaCyc_GHG5_3022_MONOMER

4. CTP: 2-C-Methyl-D-erythritol 4-phosphate cytidylyltransferase, EC 2.7.7.60
   H(+) + diphosphate(3-) + 4-CDP-2-C-methyl-D-erythritol(2-) ⇌ H(+) + 2-C-methyl-D-erythritol 4-phosphate(2-) + CTP(3-)  (intracellular)
   Genes: Spea_1187 or MetaCyc_GHG5_1234_MONOMER

5. dimethyallyl diphosphate:NADP+ oxidoreductase, EC 1.17.1.2
   Dimethylallyl diphosphate + H2O + NADP(+) ⇌ H(+) + NADPH + 1-hydroxy-2-methyl-2-(E)-butenyl 4-diphosphate  (intracellular)
   Genes: Spea_1086 or MetaCyc_GHG5_1127_MONOMER

6. (E)-4-hydroxy-3-methylbut-2-en-1-yl-diphosphate:oxidized ferredoxin oxidoreductase (hydrating), EC 1.17.7.1
   H(+) + 2-C-methyl-D-erythritol 2,4-cyclic diphosphate(2-) + 2 reduced ferredoxin ⇌ 2 oxidized ferredoxin + H2O + 1-hydroxy-2-methyl-2-(E)-butenyl 4-diphosphate  (intracellular)
   Genes: Spea_1305 or MetaCyc_GHG5_1363_MONOMER

7. R08210, EC 1.17.1.2
   Dimethylallyl diphosphate + H2O + NAD(+) ⇌ H(+) + NADH(2-) + 1-hydroxy-2-methyl-2-(E)-butenyl 4-diphosphate  (intracellular)
   Genes: Spea_1086

8. isopentenyl-diphosphate:NAD(P)+ oxidoreductase, EC 1.17.1.2
   H2O + NADP(+) + Isopentenyl diphosphate ⇌ H(+) + NADPH + 1-hydroxy-2-methyl-2-(E)-butenyl 4-diphosphate  (intracellular)
   Genes: Spea_1086 or MetaCyc_GHG5_1127_MONOMER

9. isopentenyl-diphosphate:NAD+ oxidoreductase, EC 1.17.1.2
   H2O + NAD(+) + Isopentenyl diphosphate ⇌ H(+) + NADH(2-) + 1-hydroxy-2-methyl-2-(E)-butenyl 4-diphosphate  (intracellular)
   Genes: Spea_1086

10. ATP:4-(Cytidine 5'-diphospho)-2-C-methyl-D-erythritol 2-phosphotransferase, EC 2.7.1.148
   H(+) + 4-CDP-2-C-methyl-D-erythritol 2-phosphate + ADP ⇌ 4-CDP-2-C-methyl-D-erythritol(2-) + ATP  (intracellular)
   Genes: Spea_3129 or MetaCyc_GHG5_3274_MONOMER

11. 2-Phospho-4-(cytidine 5'-diphospho)-2-C-methyl-D-erythritol CMP-lyase (cyclizing), EC 4.6.1.12
   4-CDP-2-C-methyl-D-erythritol 2-phosphate ⇌ 2-C-methyl-D-erythritol 2,4-cyclic diphosphate(2-) + CMP  (intracellular)
   Genes: Spea_1188 or MetaCyc_GHG5_1235_MONOMER

12. Isopentenyl-diphosphate delta3-delta2-isomerase, EC 5.3.3.2
   Dimethylallyl diphosphate ⇌ Isopentenyl diphosphate  (intracellular)

13. GPPSYN-RXN, EC 2.5.1.1, 2.5.1.10, 2.5.1.29
   Dimethylallyl diphosphate + Isopentenyl diphosphate ⇌ Geranyl diphosphate + diphosphate(3-)  (intracellular)
   Genes: Spea_2990

14. Geranyl-diphosphate:isopentenyl-diphosphate geranyltrans-transferase, EC 2.5.1.1, 2.5.1.10, 2.5.1.29
   Geranyl diphosphate + Isopentenyl diphosphate ⇌ diphosphate(3-) + Farnesyl diphosphate  (intracellular)
   Genes: Spea_2990

15. (2E,6E)-farnesyl-diphosphate:isopentenyl-diphosphate cistransferase (adding 8 isopentenyl units), EC 2.5.1.31
   Farnesyl diphosphate + 8 Isopentenyl diphosphate ⇌ 8 diphosphate(3-) + Undecaprenyl diphosphate  (intracellular)
   Genes: Spea_2881 or MetaCyc_GHG5_2877_MONOMER or MetaCyc_GHG5_3024_MONOMER

16. (2E,6E)-farnesyl-diphosphate:isopentenyl-diphosphate farnesyltranstransferase (adding 5 isopentenyl units), EC 2.5.1.90
   Farnesyl diphosphate + 5 Isopentenyl diphosphate ⇌ 5 diphosphate(3-) + all-trans-Octaprenyl diphosphate  (intracellular)
   Genes: Spea_0851